479437.5 (emmamglass/Bacterial_Pathogens_GENRE_Database): Ubiquinone and other terpenoid-quinone biosynthesis
Organism: Eggerthella lenta DSM 2243
19 reactions and 21 genes.
The model file names no subsystems; reactions are grouped by the subsystem or pathway that their identifiers have in BiGG, VMH, KEGG or MetaCyc, so a group may be only a fragment of its pathway.
The model names genes by KEGG entries, such as ele:Elen_2836. These are probably homologs, not this organism's own genes.

reaction | equation | compartment | EC | gene rule | PMID
rxn15783_c: R08774 | 2-Polyprenyl-6-methoxy-1,4-benzoquinone + S-Adenosyl-L-methionine <-> 2-Polyprenyl-3-methyl-6-methoxy-1,4-benzoquinone + S-Adenosyl-homocysteine + H+ | cytosol | 2.1.1.201 | ele:Elen_2836 or nod:FOH10_00245 or phm:PSMK_02550 | -
rxn06831_c: S-Adenosyl-L-Methione:Demethylmenaquinone Methyltransferase | 2dmmq7 + S-Adenosyl-L-methionine <-> S-Adenosyl-homocysteine + H+ + mql7 | cytosol | 2.1.1.163 | ele:Elen_2836 or nod:FOH10_00245 or phm:PSMK_02550 | -
rxn16584_c: S-adenosyl-L-methione:demethylmenaquinol methyltransferase | Demethylmenaquinol + S-Adenosyl-L-methionine <-> S-Adenosyl-homocysteine + H+ + Menaquinol | cytosol | 2.1.1.163 | ele:Elen_2836 or nod:FOH10_00245 or phm:PSMK_02550 | -
rxn11156_c: Nadh:Menaquinone Oxidoreductase | NADH + H+ + mql7 <-> NAD + Menaquinol | cytosol | 1.6.5.2 | dwd:DSCW_49790 or spdr:G6053_23755 or ele:Elen_0321 or bbp:BBPR_1114 | -
rxn03397_c | 2-Octaprenyl-6-methoxy-1,4-benzoquinone + S-Adenosyl-L-methionine -> 2-Octaprenyl-3-methyl-6-methoxy-1,4-benzoquinone + S-Adenosyl-homocysteine + H+ | cytosol | 2.1.1.201 | ele:Elen_2836 or nod:FOH10_00245 or phm:PSMK_02550 | -
rxn37937_c: Tyrosine Transaminase | 2-Oxoglutarate + L-Tyrosine <-> p-hydroxyphenylpyruvate + L-Glutamate | cytosol | 2.6.1.1, 2.6.1.5, 2.6.1.57 | tna:CTN_1319 or ele:Elen_1080 or ele:Elen_0186 | -
rxn00966_c: chorismate pyruvate-lyase (4-hydroxybenzoate-forming) | Chorismate -> 4-Hydroxybenzoate + Pyruvate | cytosol | 4.1.3.40 | cbac:JI75_04380 | -
rxn00965_c: 4-Hydroxybenzoyl-CoA hydrolase | 4-Hydroxybenzoyl-CoA + H2O -> CoA + H+ + 4-Hydroxybenzoate | cytosol | 3.1.2.23 | ceb:B0D95_01235 | -
rxn23798_c: R07502 | 2,3-Dimethyl-5-phytylquinol -> gamma-Tocopherol | cytosol | 5.5.1.24 | csh:Closa_1049 | -
rxn23799_c: R07503 | 2-Methyl-6-phytylquinol -> delta-Tocopherol | cytosol | - | csh:Closa_1049 | -
rxn32673_c: Naphthoate Synthase | Succinylbenzoyl-CoA + H+ <-> H2O + 1,4-Dihydroxy-2-naphthoyl-CoA | cytosol | 4.1.3.36 | ele:Elen_2972 | -
rxn25494_c: 1,4-dihydroxy-2-naphthoyl-CoA hydrolase | 1,4-Dihydroxy-2-naphthoyl-CoA + H2O -> 1-4-Dihydroxy-2-naphthoate + CoA + H+ | cytosol | 3.1.2.28 | ele:Elen_0736 | -
rxn04673_c: rxn04673 | 1-4-Dihydroxy-2-naphthoate + Phytyl diphosphate -> Demethylphylloquinone + CO2 + PPi + 2 H+ | cytosol | 2.5.1.- | ele:Elen_1594 | -
rxn04674_c: rxn04674 | Demethylphylloquinone + S-Adenosyl-L-methionine -> Vitamin K1 + S-Adenosyl-homocysteine + H+ | cytosol | 2.1.1.163 | ele:Elen_2836 or nod:FOH10_00245 or phm:PSMK_02550 | -
rxn11994_c: Nadh:Phylloquinone Oxidoreductase | Vitamin K1 + AH2 <-> Phytonadiol + A | cytosol | 1.6.5.2 | dwd:DSCW_49790 or spdr:G6053_23755 or ele:Elen_0321 or bbp:BBPR_1114 | -
rxn19940_c: Menf | Chorismate <-> Isochorismate | cytosol | 5.4.4.2, 5.4.99.6 | ele:Elen_2977 | -
rxn17648_c: Sephchc Synthase | Isochorismate + 2-Oxoglutarate + H+ -> 2-Succinyl-5-enolpyruvyl-6-hydroxy-3-cyclohexene-1-carboxylate + CO2 | cytosol | 2.2.1.9 | ele:Elen_2976 | -
rxn25492_c: 5-Enolpyruvoyl-6-Hydroxy-2-Succinylcyclohex-3-Ene-1-Carboxylate Pyruvate-Lyase [(1R,6R)-6-Hydroxy-2-Succinylcyclohexa-2,4-Diene-1-Carboxylate-Forming] | 2-Succinyl-5-enolpyruvyl-6-hydroxy-3-cyclohexene-1-carboxylate -> Pyruvate + SHCHC | cytosol | 4.2.99.20 | ele:Elen_2975 | -
rxn20471_c: (1R,6R)-6-hydroxy-2-succinylcyclohexa-2,4-diene-1-carboxylate hydrolyase (2-succinylbenzoate-forming) | SHCHC -> Succinylbenzoate + H2O | cytosol | 4.2.1.113 | ele:Elen_2971 or aseg:NCTC10977_00853 | -

Genes: ele:Elen_2836, nod:FOH10_00245, phm:PSMK_02550, ele:Elen_0736, ele:Elen_2976, tna:CTN_1319, ele:Elen_1080, ele:Elen_0186, ele:Elen_1594, cbac:JI75_04380, ele:Elen_2971, aseg:NCTC10977_00853, dwd:DSCW_49790, spdr:G6053_23755, ele:Elen_0321, bbp:BBPR_1114, ceb:B0D95_01235, csh:Closa_1049, ele:Elen_2972, ele:Elen_2977, ele:Elen_2975